Propanoate metabolism in an organism or community that the file does not name
Subsystem of GFM_TBhypometabat3765_SEED_model (celawson87/reverseEcology), a genome-scale metabolic model of an organism or community that the file does not name. It holds 3 reactions and 1 gene.
The model file names no subsystems; reactions are grouped by the subsystem or pathway that their identifiers have in BiGG, VMH, KEGG or MetaCyc, so a group may be only a fragment of its pathway.

1. Propinol adenylate:CoA ligase (AMP-forming) (rxn00675_c0), EC 6.2.1.17
   CoA + Propionyladenylate -> Propionyl-CoA + AMP  (cytosol_0)
   Genes: kb|g.250091.CDS.461

2. Propanoate:CoA ligase (ADP-forming) (rxn00669_c0), EC 6.2.1.13
   ATP + Propionate + CoA <-> Propionyl-CoA + Phosphate + ADP  (cytosol_0)
   Genes: unknown gene and kb|g.250091.CDS.461

3. Propanoate:CoA ligase (AMP-forming) (rxn00986_c0), EC 6.2.1.17
   PPi + Propionyladenylate -> H+ + ATP + Propionate  (cytosol_0)
   Genes: kb|g.250091.CDS.461